# Protein export - Novosphingobium sp. ES2-1
KEGG pathway novo03060
Organism: Novosphingobium sp. ES2-1 (Prokaryotes > Bacteria > Alphaproteobacteria > Novosphingobium)
Genes are placed on KEGG's reference pathway by orthology. The organism may not use every step.
Only part of this genome's gene assignments is listed here.
Class: Genetic Information Processing > Folding, sorting and degradation

## Genes
ffs (IM701_10630): signal recognition particle 4.5S RNA [K01983]
secA (IM701_07960): (GenBank) preprotein translocase subunit SecA [K03070; EC 7.4.2.8]
secB (IM701_13425): preprotein translocase subunit SecB [K03071]
secE (IM701_12330): preprotein translocase subunit SecE [K03073]
secF (IM701_06730): preprotein translocase subunit SecF [K03074]
secG (IM701_08095): preprotein translocase subunit SecG [K03075]
secY (IM701_11755): preprotein translocase subunit SecY [K03076]
lepB (IM701_03225): (GenBank) signal peptidase I [K03100; EC 3.4.21.89]
lepB (IM701_08755): (GenBank) signal peptidase I [K03100; EC 3.4.21.89]
lspA (IM701_00690): (GenBank) signal peptidase II [K03101; EC 3.4.23.36]
ffh (IM701_10375): (GenBank) signal recognition particle protein [K03106; EC 3.6.5.4]
ftsY (IM701_10395): fused signal recognition particle receptor [K03110]
tatB (IM701_11240): sec-independent protein translocase protein TatB [K03117]
tatC (IM701_11235): sec-independent protein translocase protein TatC [K03118]
yajC (IM701_06720): preprotein translocase subunit YajC [K03210]
yidC (IM701_01615): YidC/Oxa1 family membrane protein insertase [K03217]
